# Pentose and glucuronate interconversions - Bordetella pertussis Tohama I
KEGG pathway bpe00040
Organism: Bordetella pertussis Tohama I (Prokaryotes > Bacteria > Betaproteobacteria > Bordetella)
Derived from the reference map by orthology, which does not show that the pathway is active here.
Class: Metabolism > Carbohydrate metabolism

## Reactions
* UDP-glucose <=> UDP-glucuronate. UDP-glucose + H2O + 2 NAD+ <=> UDP-glucuronate + 2 NADH + 2 H+ (R00286, EC 1.1.1.22). Catalysed by UDPglucose 6-dehydrogenase: rkpK (BP3728).
* D-Glucose 1-phosphate => UDP-glucose. UTP + D-Glucose 1-phosphate <=> Diphosphate + UDP-glucose (R00289, EC 2.7.7.9). Catalysed by UTP--glucose-1-phosphate uridylyltransferase: BP3403.
* 2,5-Dioxopentanoate => 2-Oxoglutarate. 2,5-Dioxopentanoate + NAD+ + H2O <=> 2-Oxoglutarate + NADH + H+ (R11768, EC 1.2.1.-). Catalysed by alpha-ketoglutaric semialdehyde dehydrogenase: BP0360, BP0207.
* D-Ribulose 5-phosphate <=> D-Xylulose 5-phosphate (R01529, EC 5.1.3.1). Catalysed by ribulose-phosphate 3-epimerase: rpe (BP3266).
* D-Ribulose 1-phosphate <=> Glycerone phosphate + Glycolaldehyde (R12696, EC 4.1.2.17). Catalysed by L-fuculose-phosphate aldolase: BP2662.
